AGORA2 Staphylococcus aureus M0799: Reactions with no subsystem
Organism: Staphylococcus aureus M0799
15 reactions and 20 genes.

reaction | equation | compartment | EC | gene rule | PMID
ATP synthase (four protons for one ATP) | ADP [cytosol] + 4 proton [extracellular space] + hydrogenphosphate [cytosol] -> ATP [cytosol] + Water [cytosol] + 3 proton [cytosol] | several | 3.6.3.14 | unknown genes and U3I_RS04990 and U3I_RS05005 and U3I_RS04995 and U3I_RS04985 and U3I_RS05000 | -
cytochrome oxidase bd (ubiquinol-8: 2 protons) | 2 proton [cytosol] + 0.5 O2 [cytosol] + Ubiquinol-8 [cytosol] -> Water [cytosol] + 2 proton [extracellular space] + Ubiquinone-8 [cytosol] | several | 1.10.3.14 | 1158698.3.1801.peg or 1158698.3.1802.peg | -
hydrogenase (ubiquinone-8: 2 protons) | Hydrogen [cytosol] + 2 proton [cytosol] + Ubiquinone-8 [cytosol] -> 2 proton [extracellular space] + Ubiquinol-8 [cytosol] | several | 1.12.99.6 | unknown genes and U3I_RS13275 and unknown genes | -
NADH dehydrogenase (ubiquinone-8 ) | proton + Nicotinamide adenine dinucleotide - reduced + Ubiquinone-8 -> Nicotinamide adenine dinucleotide + Ubiquinol-8 | cytosol | 1.6.5.3 | (U3I_RS12555 or U3I_RS12570) or U3I_RS10170 | -
Nitrate reductase (Ubiquinol-8) | 2 proton [cytosol] + Nitrate [cytosol] + Ubiquinol-8 [cytosol] -> Water [cytosol] + 2 proton [extracellular space] + Nitrite [cytosol] + Ubiquinone-8 [cytosol] | several | 1.7.99.4 | 1158698.3.458_3.peg or 1158698.3.459_4.peg or 1158698.3.460_2.peg or 1158698.3.461_1.peg | -
nitrite Reductase (NADH) | 5 proton + 3 Nicotinamide adenine dinucleotide - reduced + Nitrite -> 2 Water + 3 Nicotinamide adenine dinucleotide + Ammonium | cytosol | 1.7.1.15 | 1158698.3.464_49.peg | -
Nitrite reductase (NADP) | 5 proton + 3 Nicotinamide adenine dinucleotide phosphate - reduced + Nitrite -> 2 Water + 3 Nicotinamide adenine dinucleotide phosphate + Ammonium | cytosol | 1.7.1.4 | 1158698.3.464_49.peg | -
Cytochrome oxidase, proton pump (Menaquinol) | 4 proton [cytosol] + Menaquinol 8 [cytosol] + 0.5 O2 [cytosol] -> Water [cytosol] + 4 proton [extracellular space] + Menaquinone 8 [cytosol] | several | 1.10.3.12 | 1158698.3.1773_10.peg or 1158698.3.1774_9.peg or 1158698.3.1775_11.peg or 1158698.3.1776_12.peg | -
NADH dehydrogenase (menaquinone-8 & 0 protons) | proton + Menaquinone 8 + Nicotinamide adenine dinucleotide - reduced -> Menaquinol 8 + Nicotinamide adenine dinucleotide | cytosol | 1.6.5.3 | (U3I_RS12570 or U3I_RS12555) or U3I_RS10170 | -
cytochrome oxidase bd (menaquinol-8: 2 protons) | 2 proton [cytosol] + Menaquinol 8 [cytosol] + 0.5 O2 [cytosol] -> Water [cytosol] + 2 proton [extracellular space] + Menaquinone 8 [cytosol] | several | 1.10.3.12 | 1158698.3.1801.peg or 1158698.3.1802.peg | -
bio1 | 0.0079397 10-Formyltetrahydrofolate + 0.0079397 2-Demethylmenaquinone 8 + 0.0079397 5-Methyltetrahydrofolate + 0.0079397 acyl carrier protein + 0.0018061 Peptidoglycan polymer (n subunits) + 0.0079397 Adenosylcobalamin + 0.0018061 Anteisoheptadecanoyllipoteichoic acid (n=24), linked, unsubstituted + 0.0018061 Anteisoheptadecanoyllipoteichoic acid (n=24), linked, N-acetyl-D-glucosamine + 0.0018061 Anteisoheptadecanoyllipoteichoic acid (n=24), linked, D-alanine substituted + 0.0018061 Anteisoheptadecanoyllipoteichoic acid (n=24), linked, glucose substituted + 0.26756 L-alanine + 0.0079397 S-Adenosyl-L-methionine + 0.1934 L-arginine + 0.14833 L-asparagine + 0.14833 L-aspartate + 41.2914 ATP + 0.0079397 calcium(2+) + 0.0079397 Chloride + 0.0085871 cardiolipin (tetraoctadecanoyl, n-C18:0) + 0.0085871 cardiolipin (14-methyl-hexadecanoyl, anteiso-C17) + 0.0085871 cardiolipin (15-methyl-hexadecanoyl, iso-C17) + 0.0079397 Coenzyme A + 0.0079397 Co2+ + 0.026124 CTP + 0.0079397 Cu2+ + 0.056954 L-cysteine + 0.017874 dATP + 0.0090041 dCTP + 0.0090041 dGTP + DNA replication + 0.017874 dTTP + 0.0079397 Flavin adenine dinucleotide oxidized + 0.0079397 Fe2+ + 0.0079397 Fe3+ + 0.261 L-glutamine + 0.261 L-glutamate + 0.40933 Glycine + 0.0018061 glycerol teichoic acid (n=45), linked, unsubstituted + 0.0018061 glycerol teichoic acid (n=45), linked, D-ala substituted + 0.0018061 glycerol teichoic acid (n=45), linked, glucose substituted + 0.0079397 Reduced glutathione + 0.042403 GTP + 41.257 proton + 0.081948 L-histidine + 0.0018061 Isoheptadecanoyllipoteichoic acid (n=24), linked, unsubstituted + 0.0018061 Isoheptadecanoyllipoteichoic acid (n=24), linked, N-acetyl-D-glucosamine + 0.0018061 Isoheptadecanoyllipoteichoic acid (n=24), linked, D-alanine substituted + 0.0018061 Isoheptadecanoyllipoteichoic acid (n=24), linked, glucose substituted + 0.27043 L-isoleucine + 0.0079397 potassium + 0.34746 L-leucine + 0.3237 L-lysine + 0.1135 L-methionine + 0.0079397 magnesium + 0.0079397 Mn2+ + 0.0079397 Menaquinone 8 + 0.0079397 Nicotinamide adenine dinucleotide + 0.0079397 Nicotinamide adenine dinucleotide phosphate + 0.0085871 phosphatidylethanolamine (dioctadecanoyl, n-C18:0) + 0.0085871 Phosphatidylethanolamine (14-methyl-hexadecanoyl, anteiso-C17) + 0.0085871 Phosphatidylethanolamine (15-methyl-hexadecanoyl, iso-C17) + 0.0085871 Phosphatidylglycerol (dioctadecanoyl, n-C18:0) + 0.0085871 Phosphatidylglycerol (14-methyl-hexadecanoyl, anteiso-C17) + 0.0085871 Phosphatidylglycerol (15-methyl-hexadecanoyl, iso-C17) + 0.17619 L-phenylalanine + 0.0079397 Protoheme + 0.16103 L-proline + Protein biosynthesis + 0.0079397 Putrescine + 0.0079397 Pyridoxal 5-phosphate + 0.0079397 Ubiquinone-8 + 0.0079397 Riboflavin + RNA transcription + 0.21675 L-serine + 0.0079397 Siroheme + 0.0079397 sulfate + 0.0079397 Spermidine + 0.0018061 Stearoyllipoteichoic acid (n=24), linked, unsubstituted + 0.0018061 Stearoyllipoteichoic acid (n=24), linked, N-acetyl-D-glucosamine + 0.0018061 Stearoyllipoteichoic acid (n=24), linked, D-alanine substituted + 0.0018061 Stearoyllipoteichoic acid (n=24), linked, glucose substituted + 0.0018061 minor teichoic acid (acetylgalactosamine glucose phosphate, n=30) + 0.001806 teichuronic acid (GlcA + GalNac, 45 repeating unit) + 0.0079397 5,6,7,8-Tetrahydrofolate + 0.0079397 Thiamine diphosphate + 0.18684 L-threonine + 0.054496 L-tryptophan + 0.11104 L-tyrosine + 0.0018061 Undecaprenyl diphosphate + 0.001806 UDP-D-glucuronate + 0.028225 UTP + 0.30772 L-valine + 0.0079397 Zinc -> 0.0072242 Peptidoglycan polymer (n-1 subunits) + 41.257 ADP + 0.0079397 apoprotein + Produced biomass + 0.0079397 Cobinamide + 0.0079397 5,6-Dimethylbenzimidazole + 45.354 Water + 41.2491 hydrogenphosphate + 0.1849 Diphosphate | cytosol | - | - | -
Nitrate reductase (Menaquinol-8) | 2 proton [cytosol] + Menaquinol 8 [cytosol] + Nitrate [cytosol] -> Water [cytosol] + 2 proton [extracellular space] + Menaquinone 8 [cytosol] + Nitrite [cytosol] | several | 1.7.99.4 | 1158698.3.458_3.peg or 1158698.3.459_4.peg or 1158698.3.460_2.peg or 1158698.3.461_1.peg | -
Trimethylamine N-oxide reductase (menaquinol 8) | proton + Menaquinol 8 + Trimethylamine N-oxide -> Water + Menaquinone 8 + trimethylamine | cytosol | 1.6.6.9 | - | -
NADH dehydrogenase (demethylmenaquinone-8 & 0 protons) | 2-Demethylmenaquinone 8 + proton + Nicotinamide adenine dinucleotide - reduced -> 2-Demethylmenaquinol 8 + Nicotinamide adenine dinucleotide | cytosol | 1.6.5.3 | (U3I_RS12555 or U3I_RS12570) or U3I_RS10170 | -
Trimethylamine N-oxide reductase (demethylmenaquinol 8) | 2-Demethylmenaquinol 8 + proton + Trimethylamine N-oxide -> 2-Demethylmenaquinone 8 + Water + trimethylamine | cytosol | 1.6.6.9 | - | -

Genes: U3I_RS04990, U3I_RS05005, U3I_RS04995, U3I_RS04985, U3I_RS05000, 1158698.3.1773_10.peg, 1158698.3.1774_9.peg, 1158698.3.1775_11.peg, 1158698.3.1776_12.peg, 1158698.3.1801.peg, 1158698.3.1802.peg, U3I_RS13275, U3I_RS12570, U3I_RS12555, U3I_RS10170, 1158698.3.458_3.peg, 1158698.3.459_4.peg, 1158698.3.460_2.peg, 1158698.3.461_1.peg, 1158698.3.464_49.peg